# Biosynthesis of secondary metabolites - Halomonas profundus (part 3 of 3)
KEGG pathway hpro01110
Organism: Halomonas profundus (Prokaryotes > Bacteria > other Gammaproteobacteria > Halomonas)
The steps and any description are KEGG's general ones. This genome's genes are matched to them by orthology.

Further reactions
  1,2-Diacyl-sn-glycerol <=> Phosphatidate. ATP + 1,2-Diacyl-sn-glycerol <=> ADP + Phosphatidate (R02240, EC 2.7.1.107). Catalysed by diacylglycerol kinase (ATP): LMS44_17910.
  Phosphatidylcholine <=> (9Z,12Z,15Z)-Octadecatrienoic acid. Phosphatidylcholine + H2O <=> 1-Acyl-sn-glycero-3-phosphocholine + (9Z,12Z,15Z)-Octadecatrienoic acid (R07859, EC 3.1.1.4). Catalysed by phospholipase A1/A2: LMS44_14615.
  Phosphatidylcholine <=> (9Z,12Z,15Z)-Octadecatrienoic acid. Phosphatidylcholine + H2O <=> 2-Acyl-sn-glycero-3-phosphocholine + (9Z,12Z,15Z)-Octadecatrienoic acid (R07860, EC 3.1.1.32). Catalysed by phospholipase A1/A2: LMS44_14615.
  Phosphatidylethanolamine <=> Phosphatidyl-N-methylethanolamine. S-Adenosyl-L-methionine + Phosphatidylethanolamine <=> S-Adenosyl-L-homocysteine + Phosphatidyl-N-methylethanolamine (R02056, EC 2.1.1.17). Catalysed by phosphatidylethanolamine/phosphatidyl-N-methylethanolamine N-methyltransferase: LMS44_02805.
  Phosphatidyl-N-methylethanolamine <=> Phosphatidyl-N-dimethylethanolamine. S-Adenosyl-L-methionine + Phosphatidyl-N-methylethanolamine <=> S-Adenosyl-L-homocysteine + Phosphatidyl-N-dimethylethanolamine (R03424, EC 2.1.1.71). Catalysed by phosphatidylethanolamine/phosphatidyl-N-methylethanolamine N-methyltransferase: LMS44_02805.
  Phosphatidyl-N-dimethylethanolamine <=> Phosphatidylcholine. S-Adenosyl-L-methionine + Phosphatidyl-N-dimethylethanolamine <=> S-Adenosyl-L-homocysteine + Phosphatidylcholine (R01320, EC 2.1.1.71). Catalysed by phosphatidylethanolamine/phosphatidyl-N-methylethanolamine N-methyltransferase: LMS44_02805.
  ADP <=> ATP. ATP + NDP <=> ADP + Nucleoside triphosphate (R00331, EC 2.7.4.6). Catalysed by nucleoside-diphosphate kinase: ndk (LMS44_03070).
  L-Glutamate 5-semialdehyde <=> L-Glutamyl 5-phosphate. L-Glutamate 5-semialdehyde + Orthophosphate + NADP+ <=> L-Glutamyl 5-phosphate + NADPH + H+ (R03313, EC 1.2.1.41). Catalysed by glutamate-5-semialdehyde dehydrogenase: LMS44_12995.
  N-Acetyl-L-glutamate 5-semialdehyde <=> N-Acetyl-L-glutamate 5-phosphate. N-Acetyl-L-glutamate 5-semialdehyde + Orthophosphate + NADP+ <=> N-Acetyl-L-glutamate 5-phosphate + NADPH + H+ (R03443, EC 1.2.1.38). Catalysed by N-acetyl-gamma-glutamyl-phosphate reductase: argC (LMS44_23835).
  S-Adenosylmethioninamine + Putrescine <=> Spermidine. S-Adenosylmethioninamine + Putrescine <=> 5'-Methylthioadenosine + Spermidine (R01920, EC 2.5.1.16). Catalysed by spermidine synthase: speE (LMS44_22285).
  sn-Glycerol 3-phosphate <=> Glycerone phosphate. sn-Glycerol 3-phosphate + NAD+ <=> Glycerone phosphate + NADH + H+ (R00842, EC 1.1.1.94). Catalysed by glycerol-3-phosphate dehydrogenase (NAD(P)+): LMS44_08515.
  sn-Glycerol 3-phosphate <=> Glycerone phosphate. sn-Glycerol 3-phosphate + NADP+ <=> Glycerone phosphate + NADPH + H+ (R00844, EC 1.1.1.94). Catalysed by glycerol-3-phosphate dehydrogenase (NAD(P)+): LMS44_08515.
  sn-Glycerol 3-phosphate <=> Glycerone phosphate. sn-Glycerol 3-phosphate + FAD <=> Glycerone phosphate + FADH2 (R00848, EC 1.1.5.3). Catalysed by glycerol-3-phosphate dehydrogenase: LMS44_09825.
  sn-Glycerol 3-phosphate <=> 1-Acyl-sn-glycerol 3-phosphate. Acyl phosphate + sn-Glycerol 3-phosphate <=> 1-Acyl-sn-glycerol 3-phosphate + Orthophosphate (R12241, EC 2.3.1.275). Catalysed by acyl phosphate:glycerol-3-phosphate acyltransferase: plsY (LMS44_16660).
  D-Ribulose 5-phosphate <=> D-Xylulose 5-phosphate (R01529, EC 5.1.3.1). Catalysed by ribulose-phosphate 3-epimerase: rpe (LMS44_14540).
  2-Polyprenyl-6-methoxyphenol <=> 2-Polyprenyl-6-methoxy-1,4-benzoquinone. 2-Polyprenyl-6-methoxyphenol + Oxygen <=> 2-Polyprenyl-6-methoxy-1,4-benzoquinone + H2O (R08773, EC 1.14.13.-). Catalysed by 2-octaprenyl-6-methoxyphenol hydroxylase: ubiH.
  2-Polyprenyl-6-methoxy-1,4-benzoquinone <=> 2-Polyprenyl-3-methyl-6-methoxy-1,4-benzoquinone. 2-Polyprenyl-6-methoxy-1,4-benzoquinone + S-Adenosyl-L-methionine <=> 2-Polyprenyl-3-methyl-6-methoxy-1,4-benzoquinone + S-Adenosyl-L-homocysteine (R08774). Catalysed by demethylmenaquinone methyltransferase / 2-methoxy-6-polyprenyl-1,4-benzoquinol methylase: ubiE.
  2-Polyprenyl-3-methyl-6-methoxy-1,4-benzoquinone <=> 2-Polyprenyl-3-methyl-5-hydroxy-6-methoxy-1,4-benzoquinone. 2-Polyprenyl-3-methyl-6-methoxy-1,4-benzoquinone + Reduced acceptor + Oxygen <=> 2-Polyprenyl-3-methyl-5-hydroxy-6-methoxy-1,4-benzoquinone + Acceptor + H2O (R08775, EC 1.14.13.-). Catalysed by 3-demethoxyubiquinol 3-hydroxylase: LMS44_03340; 3-demethoxyubiquinol 3-hydroxylase: coq7.
  D-Fructose 6-phosphate <=> D-Fructose 1,6-bisphosphate. ATP + D-Fructose 6-phosphate <=> ADP + D-Fructose 1,6-bisphosphate (R00756, EC 2.7.1.11). Catalysed by ATP-dependent phosphofructokinase / diphosphate-dependent phosphofructokinase: LMS44_10140.
  D-Fructose 1,6-bisphosphate <=> Glycerone phosphate + D-Glyceraldehyde 3-phosphate (R01068, EC 4.1.2.13). Catalysed by fructose-bisphosphate aldolase, class II: fba (LMS44_00265); fructose-bisphosphate aldolase, class I: LMS44_19860.
  D-Glyceraldehyde 3-phosphate <=> Glycerone phosphate (R01015, EC 5.3.1.1). Catalysed by triosephosphate isomerase (TIM): tpiA (LMS44_01775).
  D-Glyceraldehyde 3-phosphate <=> 3-Phospho-D-glyceroyl phosphate. D-Glyceraldehyde 3-phosphate + Orthophosphate + NAD+ <=> 3-Phospho-D-glyceroyl phosphate + NADH + H+ (R01061, EC 1.2.1.12). Catalysed by glyceraldehyde 3-phosphate dehydrogenase (phosphorylating): LMS44_12890, gap (LMS44_13750).
  D-Glyceraldehyde 3-phosphate + D-Fructose 6-phosphate <=> D-Erythrose 4-phosphate + D-Xylulose 5-phosphate. D-Fructose 6-phosphate + D-Glyceraldehyde 3-phosphate <=> D-Erythrose 4-phosphate + D-Xylulose 5-phosphate (R01067, EC 2.2.1.1). Catalysed by transketolase: tkt (LMS44_00290), tkt (LMS44_16235).
  D-Glyceraldehyde 3-phosphate + Sedoheptulose 7-phosphate <=> D-Xylulose 5-phosphate + D-Ribose 5-phosphate. Sedoheptulose 7-phosphate + D-Glyceraldehyde 3-phosphate <=> D-Ribose 5-phosphate + D-Xylulose 5-phosphate (R01641, EC 2.2.1.1). Catalysed by transketolase: tkt.
  D-Ribose 5-phosphate <=> 5-Phospho-alpha-D-ribose 1-diphosphate. ATP + D-Ribose 5-phosphate <=> AMP + 5-Phospho-alpha-D-ribose 1-diphosphate (R01049, EC 2.7.6.1). Catalysed by ribose-phosphate pyrophosphokinase: LMS44_15695.
  D-Ribose 5-phosphate <=> D-Ribulose 5-phosphate (R01056, EC 5.3.1.6). Catalysed by ribose 5-phosphate isomerase A: rpiA (LMS44_00105); ribose 5-phosphate isomerase B: LMS44_16225.
  D-Glyceraldehyde 3-phosphate + Sedoheptulose 7-phosphate <=> D-Erythrose 4-phosphate + D-Fructose 6-phosphate. Sedoheptulose 7-phosphate + D-Glyceraldehyde 3-phosphate <=> D-Erythrose 4-phosphate + D-Fructose 6-phosphate (R08575, EC 2.2.1.2). Catalysed by transaldolase: tal (LMS44_06255), tal (LMS44_11690), tal (LMS44_16230).
  D-Fructose 6-phosphate <=> D-Fructose 1,6-bisphosphate. Diphosphate + D-Fructose 6-phosphate <=> Orthophosphate + D-Fructose 1,6-bisphosphate (R00764, EC 2.7.1.90). Catalysed by ATP-dependent phosphofructokinase / diphosphate-dependent phosphofructokinase: LMS44_10140.
  2-Oxoadipate <=> Glutaryl-CoA. 2-Oxoadipate + CoA + NAD+ <=> Glutaryl-CoA + CO2 + NADH + H+ (R01933, EC 1.2.1.-). Catalysed by dihydrolipoyl dehydrogenase: lpdA; 2-oxoglutarate dehydrogenase E2 component (dihydrolipoamide succinyltransferase): odhB.
  Glutaryl-CoA <=> Crotonoyl-CoA. Glutaryl-CoA + Electron-transferring flavoprotein <=> Crotonoyl-CoA + Reduced electron-transferring flavoprotein + CO2 (R02488, EC 1.3.8.6). Catalysed by glutaryl-CoA dehydrogenase: LMS44_03415.
  Indole <=> L-Tryptophan. L-Serine + Indole <=> L-Tryptophan + H2O (R00674, EC 4.2.1.20). Catalysed by tryptophan synthase alpha chain: trpA; tryptophan synthase beta chain: trpB.
  S-Adenosyl-L-methionine <=> S-Adenosylmethioninamine. S-Adenosyl-L-methionine + H+ <=> S-Adenosylmethioninamine + CO2 (R00178, EC 4.1.1.50). Catalysed by S-adenosylmethionine decarboxylase: speD (LMS44_16740).
  L-Arginine <=> Agmatine. L-Arginine <=> Agmatine + CO2 (R00566, EC 4.1.1.19). Catalysed by arginine decarboxylase: speA (LMS44_18100).
  Agmatine <=> Putrescine. Agmatine + H2O <=> Putrescine + Urea (R01157, EC 3.5.3.11). Catalysed by agmatinase: speB (LMS44_20855).
  Agmatine <=> N-Carbamoylputrescine. Agmatine + H2O <=> N-Carbamoylputrescine + Ammonia (R01416, EC 3.5.3.12). Catalysed by agmatine deiminase: aguA (LMS44_20120).
  Prephenate <=> 3-(4-Hydroxyphenyl)pyruvate. Prephenate + NAD+ <=> 3-(4-Hydroxyphenyl)pyruvate + CO2 + NADH + H+ (R01728, EC 1.3.1.12). Catalysed by cyclohexadieny/prephenate dehydrogenase / 3-phosphoshikimate 1-carboxyvinyltransferase: LMS44_10275.
  Isocitrate <=> 2-Oxoglutarate. Isocitrate + NAD+ <=> 2-Oxoglutarate + CO2 + NADH + H+ (R00709, EC 1.1.1.41). Catalysed by isocitrate dehydrogenase (NAD+): LMS44_16875.
  Isocitrate <=> Oxalosuccinate. Isocitrate + NADP+ <=> Oxalosuccinate + NADPH + H+ (R01899, EC 1.1.1.42). Catalysed by isocitrate dehydrogenase: LMS44_06625.
  Oxalosuccinate <=> 2-Oxoglutarate. Oxalosuccinate <=> 2-Oxoglutarate + CO2 (R00268, EC 1.1.1.42). Catalysed by isocitrate dehydrogenase: LMS44_06625.
  (S)-Malate <=> Fumarate. (S)-Malate <=> Fumarate + H2O (R01082, EC 4.2.1.2). Catalysed by fumarate hydratase, class I: LMS44_11180; fumarate hydratase, class II: LMS44_12515.
  D-Glucose 1-phosphate <=> alpha-D-Glucose 6-phosphate (R00959, EC 5.4.2.2). Catalysed by phosphoglucomutase: pgm (LMS44_07670); phosphomannomutase / phosphoglucomutase: LMS44_02275.
  alpha-D-Glucose 6-phosphate <=> beta-D-Glucose 6-phosphate (R02739, EC 5.1.3.15, 5.3.1.9). Catalysed by glucose-6-phosphate 1-epimerase: LMS44_06510; glucose-6-phosphate isomerase: pgi (LMS44_08225), pgi (LMS44_13785).
  beta-D-Glucose 6-phosphate <=> D-Glucono-1,5-lactone 6-phosphate. beta-D-Glucose 6-phosphate + NADP+ <=> D-Glucono-1,5-lactone 6-phosphate + NADPH + H+ (R02736, EC 1.1.1.363, 1.1.1.49). Catalysed by glucose-6-phosphate 1-dehydrogenase: zwf (LMS44_13645).
  D-Glucono-1,5-lactone 6-phosphate <=> 6-Phospho-D-gluconate. D-Glucono-1,5-lactone 6-phosphate + H2O <=> 6-Phospho-D-gluconate (R02035, EC 3.1.1.31). Catalysed by 6-phosphogluconolactonase: pgl (LMS44_13640).
  beta-D-Glucose 6-phosphate <=> D-Glucono-1,5-lactone 6-phosphate. beta-D-Glucose 6-phosphate + NAD+ <=> D-Glucono-1,5-lactone 6-phosphate + NADH + H+ (R10907, EC 1.1.1.363). Catalysed by glucose-6-phosphate 1-dehydrogenase: zwf.
  alpha-D-Glucose 6-phosphate <=> beta-D-Fructose 6-phosphate (R02740, EC 5.3.1.9). Catalysed by glucose-6-phosphate isomerase: pgi.
  alpha-D-Glucose 6-phosphate <=> D-Fructose 6-phosphate (R13199, EC 5.3.1.9). Catalysed by glucose-6-phosphate isomerase: pgi.
  D-Glucose 1-phosphate <=> D-Glucose 6-phosphate (R08639, EC 5.4.2.2). Catalysed by phosphoglucomutase: pgm; phosphomannomutase / phosphoglucomutase: LMS44_02275.
  D-Glucose 6-phosphate <=> D-Glucose. ATP + D-Glucose <=> ADP + D-Glucose 6-phosphate (R00299, EC 2.7.1.2). Catalysed by glucokinase: glk (LMS44_13590).
  D-Glucono-1,5-lactone <=> D-Gluconic acid. D-Glucono-1,5-lactone + H2O <=> D-Gluconic acid (R01519, EC 3.1.1.17). Catalysed by gluconolactonase: LMS44_15155, LMS44_21360, LMS44_21655.
  D-Gluconic acid <=> 6-Phospho-D-gluconate. ATP + D-Gluconic acid <=> ADP + 6-Phospho-D-gluconate (R01737, EC 2.7.1.12). Catalysed by gluconokinase: LMS44_06150.
  D-Glucose <=> D-Glucono-1,5-lactone. D-Glucose + Ubiquinone <=> D-Glucono-1,5-lactone + Ubiquinol (R06620, EC 1.1.5.2). Catalysed by quinoprotein glucose dehydrogenase: LMS44_04615, LMS44_08295.
  D-Glucose 6-phosphate <=> D-Fructose 6-phosphate (R00771, EC 5.3.1.9). Catalysed by glucose-6-phosphate isomerase: pgi.
  1D-myo-Inositol 3-phosphate <=> myo-Inositol. 1D-myo-Inositol 3-phosphate + H2O <=> myo-Inositol + Orthophosphate (R01187, EC 3.1.3.25). Catalysed by myo-inositol-1(or 4)-monophosphatase: LMS44_03100, LMS44_04695, LMS44_10345.
  myo-Inositol <=> 2,4,6/3,5-Pentahydroxycyclohexanone. myo-Inositol + NAD+ <=> 2,4,6/3,5-Pentahydroxycyclohexanone + NADH + H+ (R01183, EC 1.1.1.18). Catalysed by myo-inositol 2-dehydrogenase / D-chiro-inositol 1-dehydrogenase: iolG (LMS44_20530).
  L-Homoserine <=> O-Succinyl-L-homoserine. Succinyl-CoA + L-Homoserine <=> CoA + O-Succinyl-L-homoserine (R01777, EC 2.3.1.46). Catalysed by homoserine O-acetyltransferase/O-succinyltransferase: LMS44_01935, LMS44_03330.
  O-Succinyl-L-homoserine <=> Succinate + L-Cystathionine. O-Succinyl-L-homoserine + L-Cysteine <=> L-Cystathionine + Succinate (R03260, EC 2.5.1.48). Catalysed by cystathionine gamma-synthase: LMS44_14220.
  Succinate <=> Succinyl-CoA. ATP + Succinate + CoA <=> ADP + Orthophosphate + Succinyl-CoA (R00405, EC 6.2.1.5). Catalysed by succinyl-CoA synthetase alpha subunit: sucD (LMS44_06400); succinyl-CoA synthetase beta subunit: sucC (LMS44_06395).
  Succinate <=> Fumarate. Quinone + Succinate <=> Hydroquinone + Fumarate (R02164, EC 1.3.5.1). Catalysed by succinate dehydrogenase flavoprotein subunit: sdhA (LMS44_06370); succinate dehydrogenase iron-sulfur subunit: LMS44_06375; succinate dehydrogenase cytochrome b subunit: sdhC (LMS44_06360); succinate dehydrogenase membrane anchor subunit: sdhD (LMS44_06365); succinate dehydrogenase flavoprotein subunit: frdA (LMS44_19975); succinate dehydrogenase iron-sulfur subunit: LMS44_19970; succinate dehydrogenase subunit C: LMS44_19965; succinate dehydrogenase subunit D: LMS44_19960.
  L-Threonine <=> Glycine. L-Threonine <=> Glycine + Acetaldehyde (R00751, EC 4.1.2.48). Catalysed by threonine aldolase: ltaE (LMS44_04920), LMS44_15075.
  L-Threonine <=> 2-Oxobutanoate. L-Threonine <=> 2-Oxobutanoate + Ammonia (R00996, EC 4.3.1.19). Catalysed by threonine dehydratase: ilvA.
  Penicillin <=> Penicilloic acid. Penicillin + H2O <=> Penicilloic acid (R06363, EC 3.5.2.6). Catalysed by beta-lactamase class A: LMS44_19010.
  Fe-coproporphyrin III <=> Coproporphyrin III. Fe-coproporphyrin III + 2 H+ <=> Coproporphyrin III + Fe2+ (R11329, EC 4.99.1.9). Catalysed by protoporphyrin/coproporphyrin ferrochelatase: hemH.
  Aminofructose 6-phosphate <=> Iminoerythrose 4-phosphate. Aminofructose 6-phosphate + D-Ribose 5-phosphate <=> Iminoerythrose 4-phosphate + Sedoheptulose 7-phosphate (R06590, EC 2.2.1.1). Catalysed by transketolase: tkt.
  AMP <=> ADP. ATP + AMP <=> 2 ADP (R00127, EC 2.7.4.3). Catalysed by adenylate kinase: adk (LMS44_17615).
  IMP <=> 1-(5'-Phosphoribosyl)-5-formamido-4-imidazolecarboxamide. IMP + H2O <=> 1-(5'-Phosphoribosyl)-5-formamido-4-imidazolecarboxamide (R01127, EC 3.5.4.10). Catalysed by phosphoribosylaminoimidazolecarboxamide formyltransferase / IMP cyclohydrolase: purH (LMS44_10095).
  IMP <=> Xanthosine 5'-phosphate. IMP + NAD+ + H2O <=> Xanthosine 5'-phosphate + NADH + H+ (R01130, EC 1.1.1.205). Catalysed by IMP dehydrogenase: guaB (LMS44_03795).
  Xanthosine 5'-phosphate <=> Xanthine. Xanthosine 5'-phosphate + Diphosphate <=> Xanthine + 5-Phospho-alpha-D-ribose 1-diphosphate (R02142, EC 2.4.2.22, 2.4.2.8). Catalysed by hypoxanthine phosphoribosyltransferase: LMS44_12390; xanthine phosphoribosyltransferase: gpt (LMS44_12460).
  Xanthosine 5'-phosphate <=> Xanthosine. Xanthosine 5'-phosphate + H2O <=> Xanthosine + Orthophosphate (R02719, EC 3.1.3.5). Catalysed by 5'/3'-nucleotidase: surE (LMS44_16775).
  Xanthosine <=> Xanthine. Xanthosine + Orthophosphate <=> Xanthine + alpha-D-Ribose 1-phosphate (R02297, EC 2.4.2.1). Catalysed by purine-nucleoside phosphorylase: deoD (LMS44_05485).
  L-Asparagine <=> L-Aspartate. L-Asparagine + H2O <=> L-Aspartate + Ammonia (R00485, EC 3.5.1.1). Catalysed by L-asparaginase: LMS44_12315, LMS44_16985, LMS44_20350.
  Sulfate <=> Adenylyl sulfate. ATP + Sulfate <=> Diphosphate + Adenylyl sulfate (R00529, EC 2.7.7.4). Catalysed by bifunctional enzyme CysN/CysC: cysN (LMS44_07620); sulfate adenylyltransferase subunit 1: cysN (LMS44_08160); sulfate adenylyltransferase subunit 2: cysD (LMS44_07615), cysD (LMS44_08155).
  N-Acetylornithine <=> L-Ornithine. N-Acetylornithine + H2O <=> Acetate + L-Ornithine (R00669, EC 3.5.1.16). Catalysed by acetylornithine deacetylase: argE (LMS44_01335), argE (LMS44_22640).
  Ethanol <=> Acetaldehyde. Ethanol + NADP+ <=> Acetaldehyde + NADPH + H+ (R00746, EC 1.1.1.2). Catalysed by alcohol dehydrogenase (NADP+): LMS44_15775.
  Ethanol <=> Acetaldehyde. Ethanol + NAD+ <=> Acetaldehyde + NADH + H+ (R00754, EC 1.1.1.1). Catalysed by S-(hydroxymethyl)glutathione dehydrogenase / alcohol dehydrogenase: LMS44_16615; alcohol dehydrogenase, propanol-preferring: adhP (LMS44_17120), LMS44_23615.
  5-Phosphoribosylamine <=> 5-Phospho-alpha-D-ribose 1-diphosphate. 5-Phosphoribosylamine + Diphosphate + L-Glutamate <=> L-Glutamine + 5-Phospho-alpha-D-ribose 1-diphosphate + H2O (R01072, EC 2.4.2.14). Catalysed by amidophosphoribosyltransferase: purF (LMS44_12610).
  L-Leucine <=> 4-Methyl-2-oxopentanoate. L-Leucine + 2-Oxoglutarate <=> 4-Methyl-2-oxopentanoate + L-Glutamate (R01090, EC 2.6.1.42). Catalysed by branched-chain amino acid aminotransferase: LMS44_01840, LMS44_02610, LMS44_03195.
  Butanoyl-CoA <=> Crotonoyl-CoA. Butanoyl-CoA + NAD+ <=> Crotonoyl-CoA + NADH + H+ (R01171, EC 1.3.1.44). Catalysed by enoyl-[acyl-carrier protein] reductase / trans-2-enoyl-CoA reductase (NAD+): LMS44_16100.
  alpha-D-Glucose <=> beta-D-Glucose (R01602, EC 5.1.3.3). Catalysed by aldose 1-epimerase: LMS44_19125.
  beta-D-Glucose <=> beta-D-Glucose 6-phosphate. ATP + beta-D-Glucose <=> ADP + beta-D-Glucose 6-phosphate (R01600, EC 2.7.1.2). Catalysed by glucokinase: glk.
  Apo-[acyl-carrier protein] <=> Acyl-carrier protein. CoA + Apo-[acyl-carrier protein] <=> Adenosine 3',5'-bisphosphate + Acyl-carrier protein (R01625, EC 2.7.8.7). Catalysed by holo-[acyl-carrier protein] synthase: acpS (LMS44_09200).
  alpha-D-Glucose <=> alpha-D-Glucose 6-phosphate. ATP + alpha-D-Glucose <=> ADP + alpha-D-Glucose 6-phosphate (R01786, EC 2.7.1.2). Catalysed by glucokinase: glk.
  (S)-3-Hydroxybutanoyl-CoA <=> Acetoacetyl-CoA. (S)-3-Hydroxybutanoyl-CoA + NAD+ <=> Acetoacetyl-CoA + NADH + H+ (R01975, EC 1.1.1.35). Catalysed by 3-hydroxyacyl-CoA dehydrogenase / enoyl-CoA hydratase / 3-hydroxybutyryl-CoA epimerase / enoyl-CoA isomerase: fadB (LMS44_14045).
  N-Acetylornithine <=> N-Acetyl-L-glutamate 5-semialdehyde. N-Acetylornithine + 2-Oxoglutarate <=> N-Acetyl-L-glutamate 5-semialdehyde + L-Glutamate (R02283, EC 2.6.1.11). Catalysed by acetylornithine/N-succinyldiaminopimelate aminotransferase: LMS44_16080.
  Bilirubin beta-diglucuronide <=> D-Urobilinogen. Bilirubin beta-diglucuronide + 2 H2O + 3 Reduced acceptor <=> D-Urobilinogen + 2 D-Glucuronate + 3 Acceptor (R04979, EC 3.2.1.31). Catalysed by beta-glucuronidase: LMS44_04900.
  (R,R)-Butane-2,3-diol <=> (R)-Acetoin. (R,R)-Butane-2,3-diol + NAD+ <=> (R)-Acetoin + NADH + H+ (R02946, EC 1.1.1.4). Catalysed by (R,R)-butanediol dehydrogenase / meso-butanediol dehydrogenase / diacetyl reductase: LMS44_13080.
  (S)-3-Hydroxybutanoyl-CoA <=> Crotonoyl-CoA. (S)-3-Hydroxybutanoyl-CoA <=> Crotonoyl-CoA + H2O (R03026, EC 4.2.1.150, 4.2.1.17). Catalysed by short-chain-enoyl-CoA hydratase: LMS44_06080; 3-hydroxyacyl-CoA dehydrogenase / enoyl-CoA hydratase / 3-hydroxybutyryl-CoA epimerase / enoyl-CoA isomerase: fadB.
  Links (S)-2-Methylbutanoyl-CoA and CoA. (S)-2-Methylbutanoyl-CoA + Enzyme N6-(dihydrolipoyl)lysine <=> CoA + [Dihydrolipoyllysine-residue (2-methylpropanoyl)transferase] S-(2-methylbutanoyl)dihydrolipoyllysine (R03174, EC 2.3.1.168). Catalysed by 2-oxoisovalerate dehydrogenase E2 component (dihydrolipoyl transacylase): LMS44_11995.
  5-Phosphoribosylamine <=> 5'-Phosphoribosylglycinamide. ATP + 5-Phosphoribosylamine + Glycine <=> ADP + Orthophosphate + 5'-Phosphoribosylglycinamide (R04144, EC 6.3.4.13). Catalysed by phosphoribosylamine---glycine ligase: purD (LMS44_14885).
  5'-Phosphoribosylglycinamide <=> 5'-Phosphoribosyl-N-formylglycinamide. 10-Formyltetrahydrofolate + 5'-Phosphoribosylglycinamide <=> Tetrahydrofolate + 5'-Phosphoribosyl-N-formylglycinamide (R04325, EC 2.1.2.2). Catalysed by phosphoribosylglycinamide formyltransferase 1: purN (LMS44_12540).
  5'-Phosphoribosyl-N-formylglycinamide <=> 2-(Formamido)-N1-(5'-phosphoribosyl)acetamidine. ATP + 5'-Phosphoribosyl-N-formylglycinamide + L-Glutamine + H2O <=> ADP + Orthophosphate + 2-(Formamido)-N1-(5'-phosphoribosyl)acetamidine + L-Glutamate (R04463, EC 6.3.5.3). Catalysed by phosphoribosylformylglycinamidine synthase: purL (LMS44_17725).
  2-(Formamido)-N1-(5'-phosphoribosyl)acetamidine <=> Aminoimidazole ribotide. ATP + 2-(Formamido)-N1-(5'-phosphoribosyl)acetamidine <=> ADP + Orthophosphate + Aminoimidazole ribotide (R04208, EC 6.3.3.1). Catalysed by phosphoribosylformylglycinamidine cyclo-ligase: purM (LMS44_12535).
  Aminoimidazole ribotide <=> 5-Carboxyamino-1-(5-phospho-D-ribosyl)imidazole. ATP + Aminoimidazole ribotide + HCO3- <=> ADP + Orthophosphate + 5-Carboxyamino-1-(5-phospho-D-ribosyl)imidazole (R07404, EC 6.3.4.18). Catalysed by 5-(carboxyamino)imidazole ribonucleotide synthase: LMS44_15205.
  5-Carboxyamino-1-(5-phospho-D-ribosyl)imidazole <=> 1-(5-Phospho-D-ribosyl)-5-amino-4-imidazolecarboxylate (R07405, EC 5.4.99.18). Catalysed by 5-(carboxyamino)imidazole ribonucleotide mutase: purE (LMS44_15210).
  1-(5-Phospho-D-ribosyl)-5-amino-4-imidazolecarboxylate <=> 1-(5'-Phosphoribosyl)-5-amino-4-(N-succinocarboxamide)-imidazole. ATP + 1-(5-Phospho-D-ribosyl)-5-amino-4-imidazolecarboxylate + L-Aspartate <=> ADP + Orthophosphate + 1-(5'-Phosphoribosyl)-5-amino-4-(N-succinocarboxamide)-imidazole (R04591, EC 6.3.2.6). Catalysed by phosphoribosylaminoimidazole-succinocarboxamide synthase: LMS44_17650.
  1-(5'-Phosphoribosyl)-5-amino-4-(N-succinocarboxamide)-imidazole <=> 1-(5'-Phosphoribosyl)-5-amino-4-imidazolecarboxamide. 1-(5'-Phosphoribosyl)-5-amino-4-(N-succinocarboxamide)-imidazole <=> Fumarate + 1-(5'-Phosphoribosyl)-5-amino-4-imidazolecarboxamide (R04559, EC 4.3.2.2). Catalysed by adenylosuccinate lyase: purB (LMS44_06600).
  1-(5'-Phosphoribosyl)-5-amino-4-imidazolecarboxamide <=> 1-(5'-Phosphoribosyl)-5-formamido-4-imidazolecarboxamide. 10-Formyltetrahydrofolate + 1-(5'-Phosphoribosyl)-5-amino-4-imidazolecarboxamide <=> Tetrahydrofolate + 1-(5'-Phosphoribosyl)-5-formamido-4-imidazolecarboxamide (R04560, EC 2.1.2.3). Catalysed by phosphoribosylaminoimidazolecarboxamide formyltransferase / IMP cyclohydrolase: purH.
  (2S,3S)-3-Hydroxy-2-methylbutanoyl-CoA <=> 2-Methylacetoacetyl-CoA. (2S,3S)-3-Hydroxy-2-methylbutanoyl-CoA + NAD+ <=> 2-Methylacetoacetyl-CoA + NADH + H+ (R04203, EC 1.1.1.35). Catalysed by 3-hydroxyacyl-CoA dehydrogenase / enoyl-CoA hydratase / 3-hydroxybutyryl-CoA epimerase / enoyl-CoA isomerase: fadB.
  (2S,3S)-3-Hydroxy-2-methylbutanoyl-CoA <=> 2-Methylbut-2-enoyl-CoA. (2S,3S)-3-Hydroxy-2-methylbutanoyl-CoA <=> 2-Methylbut-2-enoyl-CoA + H2O (R04204, EC 4.2.1.17). Catalysed by 3-hydroxyacyl-CoA dehydrogenase / enoyl-CoA hydratase / 3-hydroxybutyryl-CoA epimerase / enoyl-CoA isomerase: fadB.
  2-Octaprenyl-6-methoxy-1,4-benzoquinone <=> 2-Octaprenyl-3-methyl-6-methoxy-1,4-benzoquinone. 2-Octaprenyl-6-methoxy-1,4-benzoquinone + S-Adenosyl-L-methionine <=> 2-Octaprenyl-3-methyl-6-methoxy-1,4-benzoquinone + S-Adenosyl-L-homocysteine (R04990). Catalysed by demethylmenaquinone methyltransferase / 2-methoxy-6-polyprenyl-1,4-benzoquinol methylase: ubiE.
  Ethanol <=> Acetaldehyde. Ethanol + 2 Ferricytochrome c <=> 2 Ferrocytochrome c + Acetaldehyde + 2 H+ (R05198, EC 1.1.2.8). Catalysed by alcohol dehydrogenase (cytochrome c): LMS44_20805.
  2-Octaprenyl-3-methyl-5-hydroxy-6-methoxy-1,4-benzoquinone <=> Ubiquinone-8. 2-Octaprenyl-3-methyl-5-hydroxy-6-methoxy-1,4-benzoquinone + S-Adenosyl-L-methionine <=> Ubiquinone-8 + S-Adenosyl-L-homocysteine (R05614, EC 2.1.1.64). Catalysed by 2-polyprenyl-6-hydroxyphenyl methylase / 3-demethylubiquinone-9 3-methyltransferase: ubiG.
  meso-2,3-Butanediol <=> (S)-Acetoin. meso-2,3-Butanediol + NAD+ <=> (S)-Acetoin + NADH + H+ (R10504, EC 1.1.1.-). Catalysed by (R,R)-butanediol dehydrogenase / meso-butanediol dehydrogenase / diacetyl reductase: LMS44_13080.
  Dihydro-heme d1 <=> Heme d1. Dihydro-heme d1 + Acceptor <=> Heme d1 + Reduced acceptor (R12698). Catalysed by dihydro-heme d1 dehydrogenase: LMS44_10845.
  UDP-glucose <=> D-Glucose 1-phosphate. UTP + D-Glucose 1-phosphate <=> Diphosphate + UDP-glucose (R00289, EC 2.7.7.9). Catalysed by UTP--glucose-1-phosphate uridylyltransferase: galU (LMS44_11295).
  D-Fructose <=> D-Fructose 6-phosphate. ATP + D-Fructose <=> ADP + D-Fructose 6-phosphate (R00760, EC 2.7.1.4). Catalysed by fructokinase: LMS44_13600.
  Sucrose <=> D-Fructose. Sucrose + H2O <=> D-Fructose + D-Glucose (R00801, EC 3.2.1.20). Catalysed by alpha-glucosidase: LMS44_04880, LMS44_13705, LMS44_13735.
  Links UDP-glucose and UDP-6-sulfoquinovose. UDP-glucose + Sulfite <=> UDP-6-sulfoquinovose + H2O (R05775, EC 3.13.1.1). Catalysed by UDP-sulfoquinovose synthase: LMS44_07545.
  (S)-3-Methyl-2-oxopentanoic acid + Enzyme N6-(lipoyl)lysine <=> [Dihydrolipoyllysine-residue (2-methylpropanoyl)transferase] S-(2-methylbutanoyl)dihydrolipoyllysine + CO2 (R04225, EC 1.2.4.4). Catalysed by 2-oxoisovalerate dehydrogenase E1 component subunit alpha: LMS44_12005; 2-oxoisovalerate dehydrogenase E1 component subunit beta: LMS44_12000.
  Enzyme N6-(dihydrolipoyl)lysine + NAD+ <=> Enzyme N6-(lipoyl)lysine + NADH + H+ (R07618, EC 1.8.1.4). Catalysed by dihydrolipoyl dehydrogenase: lpdA.

Other genes on the map
  plsX (LMS44_08960): phosphate acyltransferase PlsX [K03621; EC 2.3.1.274]
  LMS44_04770: lysine N(6)-hydroxylase/L-ornithine N(5)-oxygenase family protein [K10531; EC 1.14.13.195, 1.14.13.196]
  LMS44_08865: carbon-nitrogen hydrolase [K12251; EC 3.5.1.53]

Modules complete in this genome
  Valine/isoleucine biosynthesis, pyruvate => valine / 2-oxobutanoate => isoleucine (M00019)
  Shikimate pathway, phosphoenolpyruvate + erythrose-4P => chorismate (M00022)
  Tryptophan biosynthesis, chorismate => tryptophan (M00023)
  Riboflavin biosynthesis, plants and bacteria, GTP => riboflavin/FMN/FAD (M00125)
  Histidine biosynthesis, PRPP => histidine (M00026)
  Glyoxylate cycle (M00012)
  Menaquinone biosynthesis, chorismate (+ polyprenyl-PP) => menaquinol (M00116)
  Ubiquinone biosynthesis, prokaryotes, chorismate (+ polyprenyl-PP) => ubiquinol (M00117)
  Pantothenate biosynthesis, valine/L-aspartate => pantothenate (M00119)
  Threonine biosynthesis, aspartate => homoserine => threonine (M00018)
  Heme biosynthesis, plants and bacteria, glutamate => heme (M00121)
  Leucine biosynthesis, 2-oxoisovalerate => 2-oxoisocaproate (M00432)
  Siroheme biosynthesis, glutamyl-tRNA => siroheme (M00846)
  dTDP-L-Rha biosynthesis, Glc-1P => dTDP-L-Rha (M00793)

Related pathways
  Glycolysis / Gluconeogenesis; Citrate cycle (TCA cycle); Pentose phosphate pathway; Ascorbate and aldarate metabolism; Mycolic acid biosynthesis; Ubiquinone and other terpenoid-quinone biosynthesis; Arginine biosynthesis; Purine metabolism; Alanine, aspartate and glutamate metabolism; Glycine, serine and threonine metabolism; Monobactam biosynthesis; Cysteine and methionine metabolism; Valine, leucine and isoleucine degradation; Valine, leucine and isoleucine biosynthesis; Lysine biosynthesis; Carbapenem biosynthesis; Prodigiosin biosynthesis; Histidine metabolism; Tryptophan metabolism; Phenylalanine, tyrosine and tryptophan biosynthesis; Novobiocin biosynthesis; Phenazine biosynthesis; Phosphonate and phosphinate metabolism; Cyanoamino acid metabolism; Starch and sucrose metabolism; Streptomycin biosynthesis; Polyketide sugar unit biosynthesis; Acarbose and validamycin biosynthesis; Glycerophospholipid metabolism; alpha-Linolenic acid metabolism; Glyoxylate and dicarboxylate metabolism; Butanoate metabolism; Riboflavin metabolism; Pantothenate and CoA biosynthesis; Porphyrin metabolism; Terpenoid backbone biosynthesis; Biosynthesis of various alkaloids; Biosynthesis of various other secondary metabolites; Biosynthesis of various antibiotics; Biosynthesis of various plant secondary metabolites
